AGORA2 Escherichia coli KTE88: Transport, periplasmatic (part 2 of 5)
Organism: Escherichia coli KTE88
1141 reactions.

213. N-(4-Hydroxyphenyl)Propanamide Glucuronide (AM5 Glucuronide) diffusion extracellular to periplasm
   N-(4-Hydroxyphenyl)Propanamide Glucuronide (AM5 Glucuronide) [extracellular space] <-> N-(4-Hydroxyphenyl)Propanamide Glucuronide (AM5 Glucuronide) [periplasm]

214. Glucuronate transport in via proton symport N-(4-Hydroxyphenyl)Propanamide Glucuronide (AM5 Glucuronide), periplasmatic
   N-(4-Hydroxyphenyl)Propanamide Glucuronide (AM5 Glucuronide) [periplasm] + H+ [periplasm] -> N-(4-Hydroxyphenyl)Propanamide Glucuronide (AM5 Glucuronide) [cytosol] + H+ [cytosol]

215. beta-glucuronidase reaction product export N-(4-Hydroxyphenyl)Propanamide (AM5), periplasmatic
   N-(4-Hydroxyphenyl)Propanamide (AM5) [cytosol] -> N-(4-Hydroxyphenyl)Propanamide (AM5) [periplasm]

216. N-(4-Hydroxyphenyl)Propanamide (AM5) diffusion extracellular to periplasm
   N-(4-Hydroxyphenyl)Propanamide (AM5) [extracellular space] <-> N-(4-Hydroxyphenyl)Propanamide (AM5) [periplasm]

217. Desmethylnoralfentanil Glucuronide (AM6 Glucuronide) diffusion extracellular to periplasm
   Desmethylnoralfentanil Glucuronide (AM6 Glucuronide) [extracellular space] <-> Desmethylnoralfentanil Glucuronide (AM6 Glucuronide) [periplasm]

218. Glucuronate transport in via proton symport Desmethylnoralfentanil Glucuronide (AM6 Glucuronide), periplasmatic
   Desmethylnoralfentanil Glucuronide (AM6 Glucuronide) [periplasm] + H+ [periplasm] -> Desmethylnoralfentanil Glucuronide (AM6 Glucuronide) [cytosol] + H+ [cytosol]

219. beta-glucuronidase reaction product export Desmethylnoralfentanil (AM6), periplasmatic
   Desmethylnoralfentanil (AM6) [cytosol] -> Desmethylnoralfentanil (AM6) [periplasm]

220. Desmethylnoralfentanil (AM6) diffusion extracellular to periplasm
   Desmethylnoralfentanil (AM6) [extracellular space] <-> Desmethylnoralfentanil (AM6) [periplasm]

221. Carboxylamiodarone Glucuronide (M19) diffusion extracellular to periplasm
   Carboxylamiodarone Glucuronide (M19) [extracellular space] <-> Carboxylamiodarone Glucuronide (M19) [periplasm]

222. Glucuronate transport in via proton symport Carboxylamiodarone Glucuronide (M19), periplasmatic
   Carboxylamiodarone Glucuronide (M19) [periplasm] + H+ [periplasm] -> Carboxylamiodarone Glucuronide (M19) [cytosol] + H+ [cytosol]

223. beta-glucuronidase reaction product export Carboxylamiodarone (M12), periplasmatic
   Carboxylamiodarone (M12) [cytosol] -> Carboxylamiodarone (M12) [periplasm]

224. Carboxylamiodarone (M12) diffusion extracellular to periplasm
   Carboxylamiodarone (M12) [extracellular space] <-> Carboxylamiodarone (M12) [periplasm]

225. Amiodarone Glucuronide (M16) diffusion extracellular to periplasm
   Amiodarone Glucuronide (M16) [extracellular space] <-> Amiodarone Glucuronide (M16) [periplasm]

226. Glucuronate transport in via proton symport Amiodarone Glucuronide (M16), periplasmatic
   Amiodarone Glucuronide (M16) [periplasm] + H+ [periplasm] -> Amiodarone Glucuronide (M16) [cytosol] + H+ [cytosol]

227. beta-glucuronidase reaction product export Amiodarone, periplasmatic
   Amiodarone [cytosol] -> Amiodarone [periplasm]

228. Amiodarone diffusion extracellular to periplasm
   Amiodarone [extracellular space] <-> Amiodarone [periplasm]

229. Amantadine M6 Glucuronide diffusion extracellular to periplasm
   Amantadine M6 Glucuronide [extracellular space] <-> Amantadine M6 Glucuronide [periplasm]

230. Glucuronate transport in via proton symport Amantadine M6 Glucuronide, periplasmatic
   Amantadine M6 Glucuronide [periplasm] + H+ [periplasm] -> Amantadine M6 Glucuronide [cytosol] + H+ [cytosol]

231. beta-glucuronidase reaction product export Oxidation Product Of M3 M6, periplasmatic
   Oxidation Product Of M3 M6 [cytosol] -> Oxidation Product Of M3 M6 [periplasm]

232. Oxidation Product Of M3 M6 diffusion extracellular to periplasm
   Oxidation Product Of M3 M6 [extracellular space] <-> Oxidation Product Of M3 M6 [periplasm]

233. 4-Aminobenzoylglycine Glucuronide diffusion extracellular to periplasm
   4-Aminobenzoylglycine Glucuronide [extracellular space] <-> 4-Aminobenzoylglycine Glucuronide [periplasm]

234. Glucuronate transport in via proton symport 4-Aminobenzoylglycine Glucuronide, periplasmatic
   4-Aminobenzoylglycine Glucuronide [periplasm] + H+ [periplasm] -> 4-Aminobenzoylglycine Glucuronide [cytosol] + H+ [cytosol]

235. beta-glucuronidase reaction product export 4-Aminobenzoylglycine, periplasmatic
   4-Aminobenzoylglycine [cytosol] -> 4-Aminobenzoylglycine [periplasm]

236. 4-Aminobenzoylglycine diffusion extracellular to periplasm
   4-Aminobenzoylglycine [extracellular space] <-> 4-Aminobenzoylglycine [periplasm]

237. 7-Amino Nitrozepam diffusion extracellular to periplasm
   7-Amino Nitrozepam [extracellular space] <-> 7-Amino Nitrozepam [periplasm]

238. L-arabinose diffusion extracellular to periplasm
   L-arabinose [extracellular space] <-> L-arabinose [periplasm]

239. L-arabinose transport via ABC system, periplasmatic, EC 3.6.3.17
   L-arabinose [periplasm] + ATP [cytosol] + H2O [cytosol] -> ADP [cytosol] + L-arabinose [cytosol] + H+ [cytosol] + phosphate [cytosol]

240. Arbutin diffusion extracellular to periplasm
   Arbutin [extracellular space] <-> Arbutin [periplasm]

241. arbutin transport via PEP:Pyr PTS, periplasmatic
   Arbutin [periplasm] + Phosphoenolpyruvate [cytosol] -> Arbutin 6-phosphate [cytosol] + Pyruvate [cytosol]

242. L-arginine diffusion extracellular to periplasm
   L-arginine [extracellular space] <-> L-arginine [periplasm]

243. Y+Lat2 Utilized Transport, periplasmatic
   L-arginine [periplasm] + Ornithine [cytosol] <-> L-arginine [cytosol] + Ornithine [periplasm]

244. ornithine transport via ABC system, periplasmatic, EC 3.6.3.21
   ATP [cytosol] + H2O [cytosol] + Ornithine [periplasm] -> ADP [cytosol] + H+ [cytosol] + Ornithine [cytosol] + phosphate [cytosol]

245. putrescine/ornithine antiporter, periplasmatic
   Ornithine [cytosol] + Putrescine [periplasm] <-> Ornithine [periplasm] + Putrescine [cytosol]

246. Ornithine diffusion extracellular to periplasm
   Ornithine [extracellular space] <-> Ornithine [periplasm]

247. putrescine excretion (cytosol to extracellular), periplasmatic
   Putrescine [cytosol] -> Putrescine [periplasm]

248. Putrescine-ABC transport, periplasmatic, EC 3.6.3.31
   ATP [cytosol] + H2O [cytosol] + Putrescine [periplasm] -> ADP [cytosol] + H+ [cytosol] + phosphate [cytosol] + Putrescine [cytosol]

249. putrescine transport in via proton symport, periplasmatic
   H+ [periplasm] + Putrescine [periplasm] -> H+ [cytosol] + Putrescine [cytosol]

250. Putrescine diffusion extracellular to periplasm
   Putrescine [extracellular space] <-> Putrescine [periplasm]

251. L-asparagine diffusion extracellular to periplasm
   L-asparagine [extracellular space] <-> L-asparagine [periplasm]

252. L-asparagine reversible transport via proton symport, periplasmatic
   L-asparagine [periplasm] + H+ [periplasm] <-> L-asparagine [cytosol] + H+ [cytosol]

253. L-aspartate diffusion extracellular to periplasm
   L-aspartate [extracellular space] <-> L-aspartate [periplasm]

254. L-aspartate transport via ABC system, periplasmatic, EC 3.6.3.21
   L-aspartate [periplasm] + ATP [cytosol] + H2O [cytosol] -> ADP [cytosol] + L-aspartate [cytosol] + H+ [cytosol] + phosphate [cytosol]

255. Aspartate transport via proton symport (2 H) irreversible, periplasmatic
   L-aspartate [periplasm] + 2 H+ [periplasm] -> L-aspartate [cytosol] + 2 H+ [cytosol]

256. L-asparate transport via proton symport (3 H), periplasmatic
   L-aspartate [periplasm] + 3 H+ [periplasm] -> L-aspartate [cytosol] + 3 H+ [cytosol]

257. beta-glucuronidase reaction product export atorvastatin-acid, periplasmatic
   atorvastatin-acid [cytosol] -> atorvastatin-acid [periplasm]

258. atorvastatin-acid diffusion extracellular to periplasm
   atorvastatin-acid [extracellular space] <-> atorvastatin-acid [periplasm]

259. atorvastatin-acyl-glucuronide / G2 diffusion extracellular to periplasm
   atorvastatin-acyl-glucuronide / G2 [extracellular space] <-> atorvastatin-acyl-glucuronide / G2 [periplasm]

260. Glucuronate transport in via proton symport atorvastatin-acyl-glucuronide / G2, periplasmatic
   atorvastatin-acyl-glucuronide / G2 [periplasm] + H+ [periplasm] -> atorvastatin-acyl-glucuronide / G2 [cytosol] + H+ [cytosol]

261. atorvastatin-ether-glucuronide -G1 diffusion extracellular to periplasm
   atorvastatin-ether-glucuronide -G1 [extracellular space] <-> atorvastatin-ether-glucuronide -G1 [periplasm]

262. Glucuronate transport in via proton symport atorvastatin-ether-glucuronide -G1, periplasmatic
   atorvastatin-ether-glucuronide -G1 [periplasm] + H+ [periplasm] -> atorvastatin-ether-glucuronide -G1 [cytosol] + H+ [cytosol]

263. atorvastatin-lactone-ether-glucuronide / G3 diffusion extracellular to periplasm
   atorvastatin-lactone-ether-glucuronide / G3 [extracellular space] <-> atorvastatin-lactone-ether-glucuronide / G3 [periplasm]

264. Glucuronate transport in via proton symport atorvastatin-lactone-ether-glucuronide / G3, periplasmatic
   atorvastatin-lactone-ether-glucuronide / G3 [periplasm] + H+ [periplasm] -> atorvastatin-lactone-ether-glucuronide / G3 [cytosol] + H+ [cytosol]

265. beta-glucuronidase reaction product export atorvastatin-lactone, periplasmatic
   atorvastatin-lactone [cytosol] -> atorvastatin-lactone [periplasm]

266. atorvastatin-lactone diffusion extracellular to periplasm
   atorvastatin-lactone [extracellular space] <-> atorvastatin-lactone [periplasm]

267. Bis-(P-Hydroxy-Phenyl)-Pyridyl-2-Methane Glucuronide diffusion extracellular to periplasm
   Bis-(P-Hydroxy-Phenyl)-Pyridyl-2-Methane Glucuronide [extracellular space] <-> Bis-(P-Hydroxy-Phenyl)-Pyridyl-2-Methane Glucuronide [periplasm]

268. Glucuronate transport in via proton symport Bis-(P-Hydroxy-Phenyl)-Pyridyl-2-Methane Glucuronide, periplasmatic
   Bis-(P-Hydroxy-Phenyl)-Pyridyl-2-Methane Glucuronide [periplasm] + H+ [periplasm] -> Bis-(P-Hydroxy-Phenyl)-Pyridyl-2-Methane Glucuronide [cytosol] + H+ [cytosol]

269. beta-glucuronidase reaction product export (Bis-(P-Hydroxyphenyl)-Pyridyl-2-Methane, periplasmatic
   (Bis-(P-Hydroxyphenyl)-Pyridyl-2-Methane [cytosol] -> (Bis-(P-Hydroxyphenyl)-Pyridyl-2-Methane [periplasm]

270. (Bis-(P-Hydroxyphenyl)-Pyridyl-2-Methane diffusion extracellular to periplasm
   (Bis-(P-Hydroxyphenyl)-Pyridyl-2-Methane [extracellular space] <-> (Bis-(P-Hydroxyphenyl)-Pyridyl-2-Methane [periplasm]

271. beta-glucuronidase reaction product export BILR 355, periplasmatic
   BILR 355 [cytosol] -> BILR 355 [periplasm]

272. BILR 355 diffusion extracellular to periplasm
   BILR 355 [extracellular space] <-> BILR 355 [periplasm]

273. BILR M10 diffusion extracellular to periplasm
   BILR M10 [extracellular space] <-> BILR M10 [periplasm]

274. Glucuronate transport in via proton symport BILR M10, periplasmatic
   BILR M10 [periplasm] + H+ [periplasm] -> BILR M10 [cytosol] + H+ [cytosol]

275. BILR M12 diffusion extracellular to periplasm
   BILR M12 [extracellular space] <-> BILR M12 [periplasm]

276. Glucuronate transport in via proton symport BILR M12, periplasmatic
   BILR M12 [periplasm] + H+ [periplasm] -> BILR M12 [cytosol] + H+ [cytosol]

277. beta-glucuronidase reaction product export BILR M14, periplasmatic
   BILR M14 [cytosol] -> BILR M14 [periplasm]

278. BILR M14 diffusion extracellular to periplasm
   BILR M14 [extracellular space] <-> BILR M14 [periplasm]

279. BILR M15 diffusion extracellular to periplasm
   BILR M15 [extracellular space] <-> BILR M15 [periplasm]

280. Glucuronate transport in via proton symport BILR M15, periplasmatic
   BILR M15 [periplasm] + H+ [periplasm] -> BILR M15 [cytosol] + H+ [cytosol]

281. BILR M16 diffusion extracellular to periplasm
   BILR M16 [extracellular space] <-> BILR M16 [periplasm]

282. Glucuronate transport in via proton symport BILR M16, periplasmatic
   BILR M16 [periplasm] + H+ [periplasm] -> BILR M16 [cytosol] + H+ [cytosol]

283. beta-glucuronidase reaction product export BILR M7, periplasmatic
   BILR M7 [cytosol] -> BILR M7 [periplasm]

284. BILR M7 diffusion extracellular to periplasm
   BILR M7 [extracellular space] <-> BILR M7 [periplasm]

285. Bosentan Glucuronide diffusion extracellular to periplasm
   Bosentan Glucuronide [extracellular space] <-> Bosentan Glucuronide [periplasm]

286. Glucuronate transport in via proton symport Bosentan Glucuronide, periplasmatic
   Bosentan Glucuronide [periplasm] + H+ [periplasm] -> Bosentan Glucuronide [cytosol] + H+ [cytosol]

287. beta-glucuronidase reaction product export Bosentan, periplasmatic
   Bosentan [cytosol] -> Bosentan [periplasm]

288. Bosentan diffusion extracellular to periplasm
   Bosentan [extracellular space] <-> Bosentan [periplasm]

289. Biotin diffusion extracellular to periplasm
   Biotin [extracellular space] <-> Biotin [periplasm]

290. Biotin uptake via permease (reversible), periplasmatic
   Biotin [periplasm] <-> Biotin [cytosol]

291. butanesulfonate diffusion extracellular to periplasm
   butanesulfonate [extracellular space] <-> butanesulfonate [periplasm]

292. butanesulfonate transport via ABC system, periplasmatic
   ATP [cytosol] + butanesulfonate [periplasm] + H2O [cytosol] -> ADP [cytosol] + butanesulfonate [cytosol] + H+ [cytosol] + phosphate [cytosol]

293. butyrate diffusion extracellular to periplasm
   Butyrate [extracellular space] <-> Butyrate [periplasm]

294. Butyrate Transport via Proton Symport, Reversible, periplasmatic
   Butyrate [periplasm] + H+ [periplasm] <-> Butyrate [cytosol] + H+ [cytosol]

295. Benzamide transport via proton symport, periplasm
   Benzamide [periplasm] + H+ [periplasm] <-> Benzamide [cytosol] + H+ [cytosol]

296. Benzoic Acid Glucuronide diffusion extracellular to periplasm
   Benzoic Acid Glucuronide [extracellular space] <-> Benzoic Acid Glucuronide [periplasm]

297. Glucuronate transport in via proton symport Benzoic Acid Glucuronide, periplasmatic
   Benzoic Acid Glucuronide [periplasm] + H+ [periplasm] -> Benzoic Acid Glucuronide [cytosol] + H+ [cytosol]

298. beta-glucuronidase reaction product export Benzoate, periplasmatic
   benzoate [cytosol] -> benzoate [periplasm]

299. benzoate diffusion extracellular to periplasm
   benzoate [extracellular space] <-> benzoate [periplasm]

300. chenodeoxycholate diffusion extracellular to periplasm
   chenodeoxycholate [extracellular space] <-> chenodeoxycholate [periplasm]

301. Bile acid transport, chenodeoxycholate, periplasmatic
   chenodeoxycholate [periplasm] + H+ [periplasm] <-> chenodeoxycholate [cytosol] + H+ [cytosol]

302. calcium(2+) diffusion extracellular to periplasm, EC 3.6.3.8
   calcium(2+) [extracellular space] <-> calcium(2+) [periplasm]

303. Calcium transport via proton antiport, irreversible, periplasmatic
   calcium(2+) [periplasm] + H+ [cytosol] -> calcium(2+) [cytosol] + H+ [periplasm]

304. S-carboxy ibuprofen glucuronide diffusion extracellular to periplasm
   S-carboxy ibuprofen glucuronide [extracellular space] <-> S-carboxy ibuprofen glucuronide [periplasm]

305. Glucuronate transport in via proton symport (in),S-carboxy ibuprofen glucuronide, periplasmatic
   S-carboxy ibuprofen glucuronide [periplasm] + H+ [periplasm] -> S-carboxy ibuprofen glucuronide [cytosol] + H+ [cytosol]

306. beta-glucuronidase reaction product export,S-carboxy ibuprofen, periplasmatic
   S-carboxy ibuprofen [cytosol] -> S-carboxy ibuprofen [periplasm]

307. S-carboxy ibuprofen diffusion extracellular to periplasm
   S-carboxy ibuprofen [extracellular space] <-> S-carboxy ibuprofen [periplasm]

308. Cob(I)alamin diffusion extracellular to periplasm
   Cob(I)alamin [extracellular space] <-> Cob(I)alamin [periplasm]

309. Cob(1)alamin transport via ABC system, periplasmatic, EC 3.6.3.33
   ATP [cytosol] + Cob(I)alamin [periplasm] + H2O [cytosol] -> ADP [cytosol] + Cob(I)alamin [cytosol] + H+ [cytosol] + phosphate [cytosol]

310. Cobalamin secretion, periplasmatic
   Cob(I)alamin [cytosol] -> Cob(I)alamin [periplasm]

311. Cob(II)alamin diffusion extracellular to periplasm
   Cob(II)alamin [extracellular space] <-> Cob(II)alamin [periplasm]

312. Cob(II)alamin transport via ABC system, periplasmatic
   ATP [cytosol] + Cob(II)alamin [periplasm] + H2O [cytosol] -> ADP [cytosol] + Cob(II)alamin [cytosol] + H+ [cytosol] + phosphate [cytosol]

313. Carbamazepine Glucuronide diffusion extracellular to periplasm
   Carbamazepine Glucuronide [extracellular space] <-> Carbamazepine Glucuronide [periplasm]

314. Glucuronate transport in via proton symport Carbamazepine Glucuronide, periplasmatic
   Carbamazepine Glucuronide [periplasm] + H+ [periplasm] -> Carbamazepine Glucuronide [cytosol] + H+ [cytosol]

315. beta-glucuronidase reaction product export Carbamazepine, periplasmatic
   Carbamazepine [cytosol] -> Carbamazepine [periplasm]

316. Carbamazepine diffusion extracellular to periplasm
   Carbamazepine [extracellular space] <-> Carbamazepine [periplasm]

317. cadmium transport out via ABC system, periplasmatic
   ATP [cytosol] + Cadmium [cytosol] + H2O [cytosol] -> ADP [cytosol] + Cadmium [periplasm] + H+ [cytosol] + phosphate [cytosol]

318. Cadmium diffusion extracellular to periplasm
   Cadmium [extracellular space] <-> Cadmium [periplasm]

319. CD6168 Glucuronide diffusion extracellular to periplasm
   CD6168 Glucuronide [extracellular space] <-> CD6168 Glucuronide [periplasm]

320. Glucuronate transport in via proton symport CD6168 Glucuronide, periplasmatic
   CD6168 Glucuronide [periplasm] + H+ [periplasm] -> CD6168 Glucuronide [cytosol] + H+ [cytosol]

321. beta-glucuronidase reaction product export CD6168, periplasmatic
   CD6168 [cytosol] -> CD6168 [periplasm]

322. CD6168 diffusion extracellular to periplasm
   CD6168 [extracellular space] <-> CD6168 [periplasm]

323. cellobiose diffusion extracellular to periplasm
   cellobiose [extracellular space] <-> cellobiose [periplasm]

324. cellobiose transport via PEPPyr PTS, periplasmatic
   cellobiose [periplasm] + Phosphoenolpyruvate [cytosol] -> 6-Phospho-beta-D-glucosyl-(1,4)-D-glucose [cytosol] + Pyruvate [cytosol]

325. L-cysteinylglycine diffusion extracellular to periplasm
   L-cysteinylglycine [extracellular space] <-> L-cysteinylglycine [periplasm]

326. L-cysteinylglycine transport via ABC system, periplasmatic
   ATP [cytosol] + L-cysteinylglycine [periplasm] + H2O [cytosol] -> ADP [cytosol] + L-cysteinylglycine [cytosol] + H+ [cytosol] + phosphate [cytosol]

327. Chloramphenicol 3-Glucuronide diffusion extracellular to periplasm
   Chloramphenicol 3-Glucuronide [extracellular space] <-> Chloramphenicol 3-Glucuronide [periplasm]

328. Glucuronate transport in via proton symport Chloramphenicol 3-Glucuronide, periplasmatic
   Chloramphenicol 3-Glucuronide [periplasm] + H+ [periplasm] -> Chloramphenicol 3-Glucuronide [cytosol] + H+ [cytosol]

329. beta-glucuronidase reaction product export Chloramphenicol, periplasmatic
   Chloramphenicol [cytosol] -> Chloramphenicol [periplasm]

330. Chloramphenicol diffusion extracellular to periplasm
   Chloramphenicol [extracellular space] <-> Chloramphenicol [periplasm]

331. Cholate diffusion extracellular to periplasm
   Cholate [extracellular space] <-> Cholate [periplasm]

332. Bile acid transport, cholate, periplasmatic
   Cholate [periplasm] + H+ [periplasm] <-> Cholate [cytosol] + H+ [cytosol]

333. Choline diffusion extracellular to periplasm
   Choline [extracellular space] <-> Choline [periplasm]

334. choline transport via proton symport, reversible, periplasmatic
   Choline [periplasm] + H+ [periplasm] <-> Choline [cytosol] + H+ [cytosol]

335. Citrate diffusion extracellular to periplasm
   Citrate [extracellular space] <-> Citrate [periplasm]

336. Citrate transport via succinate antiport, periplasmatic
   Citrate [periplasm] + Succinate [cytosol] <-> Citrate [cytosol] + Succinate [periplasm]

337. succinate transport via proton symport (2 H), periplasmatic
   2 H+ [periplasm] + Succinate [periplasm] -> 2 H+ [cytosol] + Succinate [cytosol]

338. Succinate transport via diffusion, periplasmatic
   Succinate [cytosol] <-> Succinate [periplasm]

339. Succintate transport via proton symport (3 H), periplasmatic
   3 H+ [periplasm] + Succinate [periplasm] -> 3 H+ [cytosol] + Succinate [cytosol]

340. Succinate diffusion extracellular to periplasm
   Succinate [extracellular space] <-> Succinate [periplasm]

341. iron (III) dicitrate transport via ABC system, periplasmatic
   ATP [cytosol] + 2 Citrate [periplasm] + Fe3+ [periplasm] + H2O [cytosol] -> ADP [cytosol] + 2 Citrate [cytosol] + Fe3+ [cytosol] + H+ [cytosol] + phosphate [cytosol]

342. Carboxycelecoxib Glucuronide diffusion extracellular to periplasm
   Carboxycelecoxib Glucuronide [extracellular space] <-> Carboxycelecoxib Glucuronide [periplasm]

343. Glucuronate transport in via proton symport Carboxycelecoxib Glucuronide, periplasmatic
   Carboxycelecoxib Glucuronide [periplasm] + H+ [periplasm] -> Carboxycelecoxib Glucuronide [cytosol] + H+ [cytosol]

344. beta-glucuronidase reaction product export Carboxycelecoxib, periplasmatic
   Carboxycelecoxib [cytosol] -> Carboxycelecoxib [periplasm]

345. Carboxycelecoxib diffusion extracellular to periplasm
   Carboxycelecoxib [extracellular space] <-> Carboxycelecoxib [periplasm]

346. Celecoxib Glucuronide diffusion extracellular to periplasm
   Celecoxib Glucuronide [extracellular space] <-> Celecoxib Glucuronide [periplasm]

347. Glucuronate transport in via proton symport Celecoxib Glucuronide, periplasmatic
   Celecoxib Glucuronide [periplasm] + H+ [periplasm] -> Celecoxib Glucuronide [cytosol] + H+ [cytosol]

348. beta-glucuronidase reaction product export Celecoxib, periplasmatic
   Celecoxib [cytosol] -> Celecoxib [periplasm]

349. Celecoxib diffusion extracellular to periplasm
   Celecoxib [extracellular space] <-> Celecoxib [periplasm]

350. beta-glucuronidase reaction product export Clopidogrel Carboxylic Acid, periplasmatic
   Clopidogrel Carboxylic Acid [cytosol] -> Clopidogrel Carboxylic Acid [periplasm]

351. Clopidogrel Carboxylic Acid diffusion extracellular to periplasm
   Clopidogrel Carboxylic Acid [extracellular space] <-> Clopidogrel Carboxylic Acid [periplasm]

352. Clopidogrel Acyl-Beta-D-Glucuronide diffusion extracellular to periplasm
   Clopidogrel Acyl-Beta-D-Glucuronide [extracellular space] <-> Clopidogrel Acyl-Beta-D-Glucuronide [periplasm]

353. Glucuronate transport in via proton symport Clopidogrel Acyl-Beta-D-Glucuronide, periplasmatic
   Clopidogrel Acyl-Beta-D-Glucuronide [periplasm] + H+ [periplasm] -> Clopidogrel Acyl-Beta-D-Glucuronide [cytosol] + H+ [cytosol]

354. Chloride diffusion extracellular to periplasm
   Chloride [extracellular space] <-> Chloride [periplasm]

355. Major Facilitator(MFS) TCDB:2.A.1.14.6, periplasmatic
   Chloride [periplasm] <-> Chloride [cytosol]

356. carbon dioxide diffusion extracellular to periplasm
   CO2 [extracellular space] <-> CO2 [periplasm]

357. CO2 Transporter via Diffusion, periplasmatic
   CO2 [periplasm] <-> CO2 [cytosol]

358. Co2+ diffusion extracellular to periplasm
   Co2+ [extracellular space] <-> Co2+ [periplasm]

359. cobalt transport in/out via permease (no H+), periplasmatic
   Co2+ [cytosol] <-> Co2+ [periplasm]

360. L-Carnitine diffusion extracellular to periplasm
   L-Carnitine [extracellular space] <-> L-Carnitine [periplasm]

361. Carnitine/butyrobetaine antiporter, periplasmatic
   L-Carnitine [periplasm] + gamma-butyrobetaine [cytosol] <-> L-Carnitine [cytosol] + gamma-butyrobetaine [periplasm]

362. gamma-butyrobetaine diffusion extracellular to periplasm
   gamma-butyrobetaine [extracellular space] <-> gamma-butyrobetaine [periplasm]

363. beta-glucuronidase reaction product export cerivastatin-M1, periplasmatic
   cerivastatin-M1 [cytosol] -> cerivastatin-M1 [periplasm]

364. cerivastatin-M1 diffusion extracellular to periplasm
   cerivastatin-M1 [extracellular space] <-> cerivastatin-M1 [periplasm]

365. beta-glucuronidase reaction product export cerivastatin-M23, periplasmatic
   cerivastatin-M23 [cytosol] -> cerivastatin-M23 [periplasm]

366. cerivastatin-M23 diffusion extracellular to periplasm
   cerivastatin-M23 [extracellular space] <-> cerivastatin-M23 [periplasm]

367. cytosine diffusion extracellular to periplasm
   cytosine [extracellular space] <-> cytosine [periplasm]

368. cytosine transport in via proton symport, periplasmatic
   cytosine [periplasm] + H+ [periplasm] -> cytosine [cytosol] + H+ [cytosol]

369. crotonobetaine diffusion extracellular to periplasm
   crotonobetaine [extracellular space] <-> crotonobetaine [periplasm]

370. Crotonobetaine transport, periplasmatic
   crotonobetaine [cytosol] -> crotonobetaine [periplasm]

371. Cu2+ diffusion extracellular to periplasm
   Cu2+ [extracellular space] <-> Cu2+ [periplasm]

372. Copper transport via ABC system, periplasmatic
   ATP [cytosol] + Cu2+ [periplasm] + H2O [cytosol] -> ADP [cytosol] + Cu2+ [cytosol] + H+ [cytosol] + phosphate [cytosol]

373. Copper export via ATPase, periplasmatic
   ATP [cytosol] + Cu2+ [cytosol] + H2O [cytosol] -> ADP [cytosol] + Cu2+ [periplasm] + H+ [cytosol] + phosphate [cytosol]

374. cerivastatin-M1-glucuronide diffusion extracellular to periplasm
   cerivastatin-M1-glucuronide [extracellular space] <-> cerivastatin-M1-glucuronide [periplasm]

375. Glucuronate transport in via proton symport cerivastatin-M1-glucuronide, periplasmatic
   cerivastatin-M1-glucuronide [periplasm] + H+ [periplasm] -> cerivastatin-M1-glucuronide [cytosol] + H+ [cytosol]

376. cerivastatin-M23-glucuronide diffusion extracellular to periplasm
   cerivastatin-M23-glucuronide [extracellular space] <-> cerivastatin-M23-glucuronide [periplasm]

377. Glucuronate transport in via proton symport cerivastatin-M23-glucuronide, periplasmatic
   cerivastatin-M23-glucuronide [periplasm] + H+ [periplasm] -> cerivastatin-M23-glucuronide [cytosol] + H+ [cytosol]

378. Cytidine diffusion extracellular to periplasm
   Cytidine [extracellular space] <-> Cytidine [periplasm]

379. Cytidine Transport in via Proton Symport, Reversible, periplasmatic
   Cytidine [periplasm] + H+ [periplasm] <-> Cytidine [cytosol] + H+ [cytosol]

380. Clonazepam diffusion extracellular to periplasm
   Clonazepam [extracellular space] <-> Clonazepam [periplasm]

381. Deaminated Amiodarone Glucuronide (M14) diffusion extracellular to periplasm
   Deaminated Amiodarone Glucuronide (M14) [extracellular space] <-> Deaminated Amiodarone Glucuronide (M14) [periplasm]

382. Glucuronate transport in via proton symport Deaminated Amiodarone Glucuronide (M14), periplasmatic
   Deaminated Amiodarone Glucuronide (M14) [periplasm] + H+ [periplasm] -> Deaminated Amiodarone Glucuronide (M14) [cytosol] + H+ [cytosol]

383. beta-glucuronidase reaction product export Deaminated Amiodarone (M5), periplasmatic
   Deaminated Amiodarone (M5) [cytosol] -> Deaminated Amiodarone (M5) [periplasm]

384. Deaminated Amiodarone (M5) diffusion extracellular to periplasm
   Deaminated Amiodarone (M5) [extracellular space] <-> Deaminated Amiodarone (M5) [periplasm]

385. 2-deoxyadenosine diffusion extracellular to periplasm
   2-deoxyadenosine [extracellular space] <-> 2-deoxyadenosine [periplasm]

386. deoxyadenosine transport in via proton symport reversible, periplasmatic
   2-deoxyadenosine [periplasm] + H+ [periplasm] <-> 2-deoxyadenosine [cytosol] + H+ [cytosol]

387. Diclofenac Acyl Glucuronide diffusion extracellular to periplasm
   Diclofenac Acyl Glucuronide [extracellular space] <-> Diclofenac Acyl Glucuronide [periplasm]

388. Glucuronate transport in via proton symport Diclofenac Acyl Glucuronide, periplasmatic
   Diclofenac Acyl Glucuronide [periplasm] + H+ [periplasm] -> Diclofenac Acyl Glucuronide [cytosol] + H+ [cytosol]

389. beta-glucuronidase reaction product export Diclofenac, periplasmatic
   Diclofenac [cytosol] -> Diclofenac [periplasm]

390. Diclofenac diffusion extracellular to periplasm
   Diclofenac [extracellular space] <-> Diclofenac [periplasm]

391. deoxycholic acid diffusion extracellular to periplasm
   deoxycholic acid [extracellular space] <-> deoxycholic acid [periplasm]

392. Deoxycytidine diffusion extracellular to periplasm
   Deoxycytidine [extracellular space] <-> Deoxycytidine [periplasm]

393. deoxycytidine transport in via proton symport reversible, periplasmatic
   Deoxycytidine [periplasm] + H+ [periplasm] <-> Deoxycytidine [cytosol] + H+ [cytosol]

394. Di-N-Desethylamiodarone Glucuronide Conjugate (DDEA_Glc)  diffusion extracellular to periplasm
   Di-N-Desethylamiodarone Glucuronide Conjugate (DDEA_Glc) [extracellular space] <-> Di-N-Desethylamiodarone Glucuronide Conjugate (DDEA_Glc) [periplasm]

395. Glucuronate transport in via proton symport Di-N-Desethylamiodarone Glucuronide Conjugate (DDEA_Glc), periplasmatic
   Di-N-Desethylamiodarone Glucuronide Conjugate (DDEA_Glc) [periplasm] + H+ [periplasm] -> Di-N-Desethylamiodarone Glucuronide Conjugate (DDEA_Glc) [cytosol] + H+ [cytosol]

396. beta-glucuronidase reaction product export Di-N-Desethylamiodarone (DDEA), periplasmatic
   Di-N-Desethylamiodarone (DDEA) [cytosol] -> Di-N-Desethylamiodarone (DDEA) [periplasm]

397. Di-N-Desethylamiodarone (DDEA)  diffusion extracellular to periplasm
   Di-N-Desethylamiodarone (DDEA) [extracellular space] <-> Di-N-Desethylamiodarone (DDEA) [periplasm]

398. Desmethylastemozole Glucuronide diffusion extracellular to periplasm
   Desmethylastemozole Glucuronide [extracellular space] <-> Desmethylastemozole Glucuronide [periplasm]

399. Glucuronate transport in via proton symport Desmethylastemozole Glucuronide, periplasmatic
   Desmethylastemozole Glucuronide [periplasm] + H+ [periplasm] -> Desmethylastemozole Glucuronide [cytosol] + H+ [cytosol]

400. beta-glucuronidase reaction product export Desmethylastemizole, periplasmatic
   Desmethylastemizole [cytosol] -> Desmethylastemizole [periplasm]

401. Desmethylastemizole diffusion extracellular to periplasm
   Desmethylastemizole [extracellular space] <-> Desmethylastemizole [periplasm]

402. Gemcitabine diffusion extracellular to periplasm
   Gemcitabine [extracellular space] <-> Gemcitabine [periplasm]

403. Cytidine Deaminase (Gemcitabine), periplasmatic
   Gemcitabine + H2O + H+ -> 2,2-Difluorodeoxyuridine + Ammonium  (periplasm)

404. 2,2-Difluorodeoxyuridine diffusion extracellular to periplasm
   2,2-Difluorodeoxyuridine [extracellular space] <-> 2,2-Difluorodeoxyuridine [periplasm]

405. glycochenodeoxycholate diffusion extracellular to periplasm
   glycochenodeoxycholate [extracellular space] <-> glycochenodeoxycholate [periplasm]

406. Deoxyguanosine diffusion extracellular to periplasm
   Deoxyguanosine [extracellular space] <-> Deoxyguanosine [periplasm]

407. deoxyguanosine transport in via proton symport, periplasmatic
   Deoxyguanosine [periplasm] + H+ [periplasm] -> Deoxyguanosine [cytosol] + H+ [cytosol]

408. 5,6-Dihydro-5-fluorouracil diffusion extracellular to periplasm
   5,6-Dihydro-5-fluorouracil [extracellular space] <-> 5,6-Dihydro-5-fluorouracil [periplasm]

409. 5,6-Dihydro 5-Fluoro Uracil Transport via Faciliated Diffusion, periplasmatic
   5,6-Dihydro-5-fluorouracil [periplasm] <-> 5,6-Dihydro-5-fluorouracil [cytosol]

410. Digoxin 16-Glucuronide diffusion extracellular to periplasm
   Digoxin 16-Glucuronide [extracellular space] <-> Digoxin 16-Glucuronide [periplasm]

411. Glucuronate transport in via proton symport Digoxin 16-Glucuronide, periplasmatic
   Digoxin 16-Glucuronide [periplasm] + H+ [periplasm] -> Digoxin 16-Glucuronide [cytosol] + H+ [cytosol]

412. beta-glucuronidase reaction product export Digoxin, periplasmatic
   Digoxin [cytosol] -> Digoxin [periplasm]

413. Digoxin diffusion extracellular to periplasm
   Digoxin [extracellular space] <-> Digoxin [periplasm]

414. Deoxyinosine diffusion extracellular to periplasm
   Deoxyinosine [extracellular space] <-> Deoxyinosine [periplasm]

415. deoxyinosine transport in via proton symport, periplasmatic
   Deoxyinosine [periplasm] + H+ [periplasm] -> Deoxyinosine [cytosol] + H+ [cytosol]

416. Deleobuvir Glucuronide diffusion extracellular to periplasm
   Deleobuvir Glucuronide [extracellular space] <-> Deleobuvir Glucuronide [periplasm]

417. Glucuronate transport in via proton symport Deleobuvir Glucuronide, periplasmatic
   Deleobuvir Glucuronide [periplasm] + H+ [periplasm] -> Deleobuvir Glucuronide [cytosol] + H+ [cytosol]

418. beta-glucuronidase reaction product export Deleobuvir, periplasmatic
   Deleobuvir [cytosol] -> Deleobuvir [periplasm]

419. Deleobuvir diffusion extracellular to periplasm
   Deleobuvir [extracellular space] <-> Deleobuvir [periplasm]

420. Dimethylamine diffusion extracellular to periplasm
   Dimethylamine [extracellular space] <-> Dimethylamine [periplasm]

421. Dimethylamine transport via proton symport, reversible, periplasmatic
   Dimethylamine [periplasm] + H+ [periplasm] <-> Dimethylamine [cytosol] + H+ [cytosol]

422. Dimethyl sulfoxide diffusion extracellular to periplasm
   Dimethyl sulfoxide [extracellular space] <-> Dimethyl sulfoxide [periplasm]

423. Dimethyl sulfide diffusion extracellular to periplasm
   Dimethyl sulfide [extracellular space] <-> Dimethyl sulfide [periplasm]

424. beta-glucuronidase reaction product export 5-O-Desmethyl Donepezil, periplasmatic
   5-O-Desmethyl Donepezil [cytosol] -> 5-O-Desmethyl Donepezil [periplasm]

425. 5-O-Desmethyl Donepezil diffusion extracellular to periplasm
   5-O-Desmethyl Donepezil [extracellular space] <-> 5-O-Desmethyl Donepezil [periplasm]

426. beta-glucuronidase reaction product export 6-O-Desmethyldonepezil, periplasmatic
   6-O-Desmethyldonepezil [cytosol] -> 6-O-Desmethyldonepezil [periplasm]

427. 6-O-Desmethyldonepezil diffusion extracellular to periplasm
   6-O-Desmethyldonepezil [extracellular space] <-> 6-O-Desmethyldonepezil [periplasm]

428. Donepezil Metabolite M11 diffusion extracellular to periplasm
   Donepezil Metabolite M11 [extracellular space] <-> Donepezil Metabolite M11 [periplasm]

429. Glucuronate transport in via proton symport Donepezil Metabolite M11, periplasmatic
   Donepezil Metabolite M11 [periplasm] + H+ [periplasm] -> Donepezil Metabolite M11 [cytosol] + H+ [cytosol]

430. Donepezil Metabolite M12 diffusion extracellular to periplasm
   Donepezil Metabolite M12 [extracellular space] <-> Donepezil Metabolite M12 [periplasm]

431. Glucuronate transport in via proton symport Donepezil Metabolite M12, periplasmatic
   Donepezil Metabolite M12 [periplasm] + H+ [periplasm] -> Donepezil Metabolite M12 [cytosol] + H+ [cytosol]

432. Donepezil Metabolite M13 diffusion extracellular to periplasm
   Donepezil Metabolite M13 [extracellular space] <-> Donepezil Metabolite M13 [periplasm]

433. Glucuronate transport in via proton symport Donepezil Metabolite M13, periplasmatic
   Donepezil Metabolite M13 [periplasm] + H+ [periplasm] -> Donepezil Metabolite M13 [cytosol] + H+ [cytosol]

434. Donepezil Metabolite M14 diffusion extracellular to periplasm
   Donepezil Metabolite M14 [extracellular space] <-> Donepezil Metabolite M14 [periplasm]

435. Glucuronate transport in via proton symport Donepezil Metabolite M14, periplasmatic
   Donepezil Metabolite M14 [periplasm] + H+ [periplasm] -> Donepezil Metabolite M14 [cytosol] + H+ [cytosol]

436. beta-glucuronidase reaction product export Donepezil Metabolite M9, periplasmatic
   Donepezil Metabolite M9 [cytosol] -> Donepezil Metabolite M9 [periplasm]

437. Donepezil Metabolite M9 diffusion extracellular to periplasm
   Donepezil Metabolite M9 [extracellular space] <-> Donepezil Metabolite M9 [periplasm]

438. Etravarine Dihydroxylated Glucuronide diffusion extracellular to periplasm
   Etravarine Dihydroxylated Glucuronide [extracellular space] <-> Etravarine Dihydroxylated Glucuronide [periplasm]

439. Glucuronate transport in via proton symport Etravarine Dihydroxylated Glucuronide, periplasmatic
   Etravarine Dihydroxylated Glucuronide [periplasm] + H+ [periplasm] -> Etravarine Dihydroxylated Glucuronide [cytosol] + H+ [cytosol]

440. beta-glucuronidase reaction product export Etravarine Dihydroxylated (M4  M5  M6), periplasmatic
   Etravarine Dihydroxylated (M4, M5, M6) [cytosol] -> Etravarine Dihydroxylated (M4, M5, M6) [periplasm]

441. Etravarine Dihydroxylated (M4, M5, M6) diffusion extracellular to periplasm
   Etravarine Dihydroxylated (M4, M5, M6) [extracellular space] <-> Etravarine Dihydroxylated (M4, M5, M6) [periplasm]

442. Dihydroxyvoriconazole Glucuronide diffusion extracellular to periplasm
   Dihydroxyvoriconazole Glucuronide [extracellular space] <-> Dihydroxyvoriconazole Glucuronide [periplasm]

443. Glucuronate transport in via proton symport Dihydroxyvoriconazole Glucuronide, periplasmatic
   Dihydroxyvoriconazole Glucuronide [periplasm] + H+ [periplasm] -> Dihydroxyvoriconazole Glucuronide [cytosol] + H+ [cytosol]

444. beta-glucuronidase reaction product export Dihydroxyvoriconazole, periplasmatic
   Dihydroxyvoriconazole [cytosol] -> Dihydroxyvoriconazole [periplasm]

445. Dihydroxyvoriconazole diffusion extracellular to periplasm
   Dihydroxyvoriconazole [extracellular space] <-> Dihydroxyvoriconazole [periplasm]

446. 2-deoxy-D-ribose diffusion extracellular to periplasm
   2-deoxy-D-ribose [extracellular space] <-> 2-deoxy-D-ribose [periplasm]

447. Deoxyribose transport via ABC system, periplasmatic
   ATP [cytosol] + 2-deoxy-D-ribose [periplasm] + H2O [cytosol] -> ADP [cytosol] + 2-deoxy-D-ribose [cytosol] + H+ [cytosol] + phosphate [cytosol]